One subsystem of iCTH775 (maranasgroup/iCTH669), a genome-scale metabolic model of an organism or community that the file does not name: 6 reactions and 10 genes.
The model file names no subsystems; reactions are grouped by the subsystem or pathway that their identifiers have in BiGG, VMH, KEGG or MetaCyc, so a group may be only a fragment of its pathway.

1. 3-hydroxyacyl-[acyl-carrier-protein] dehydratase (n-C4:0), EC 2.3.1.-, 2.3.1.85, 2.3.1.86, 4.2.1.58, 4.2.1.59
   R 3 Hydroxybutanoyl acyl carrier protein c ⇌ But 2 enoyl acyl carrier protein c + H2O_c  (cytosol)
   Genes: Cthe_2625

2. hexadecanoyl-[acyl-carrier protein] hydrolase, EC 2.3.1.85, 3.1.2.14
   H2O_c + hexadecanoyl acp c → acyl carrier protein (ACP) + H plus c + Palmitate_c  (cytosol)

3. Hexadecanoyl-[acyl-carrier protein]:malonyl-CoA C-acyltransferase(decarboxylating, oxoacyl- and enoyl-reducing), EC 1.3.1.9, 2.3.1.86
   hexadecanoyl acp c + NAD_c ⇌ H plus c + NADH_c + 2E Hexadecenoyl acp c  (cytosol)
   Genes: CLO1313_RS03725_CDS_1 [CLO1313_RS03725]

4. fatty acid synthase, EC 2.3.1.41, 2.3.1.179, 2.3.1.-
   H plus c + hexadecanoyl acp c + Malonyl acyl carrierprotein c → 3 Oxostearoyl acp c + acyl carrier protein (ACP) + CO2_c  (cytosol)
   Genes: CLO1313_RS06525_CDS_1 [CLO1313_RS06525] or CLO1313_RS10625_CDS_1 [CLO1313_RS10625] or CLO1313_RS06505_CDS_1 [CLO1313_RS06505] or CLO1313_RS10640_CDS_1 [CLO1313_RS10640] or CLO1313_RS10650_CDS_1 [CLO1313_RS10650]

5. 3-oxoacyl-[acyl-carrier protein] reductase, EC 1.1.1.100
   3 Oxostearoyl acp c + H plus c + NADPH_c ⇌ R 3 Hydroxyoctadecanoyl acyl carrierprotein c + NADP_c  (cytosol)
   Genes: CLO1313_RS06515_CDS_1 [CLO1313_RS06515] or CLO1313_RS11540_CDS_1 [CLO1313_RS11540]

6. fatty acid synthase octadecanoylACP, EC 1.3.1.-
   H plus c + NADH_c + trans octadec 2 enoyl acyl carrier protein c ⇌ NAD_c + Stearoyl acyl carrier protein c  (cytosol)
   Genes: CLO1313_RS01430_cds_1 [CLO1313_RS01430]

Genes: Cthe_2625, CLO1313_RS03725_CDS_1, CLO1313_RS06525_CDS_1, CLO1313_RS10625_CDS_1, CLO1313_RS06505_CDS_1, CLO1313_RS10640_CDS_1, CLO1313_RS10650_CDS_1, CLO1313_RS06515_CDS_1, CLO1313_RS11540_CDS_1, CLO1313_RS01430_cds_1

Subsystem: Fatty acid biosynthesis